Valine, leucine and isoleucine biosynthesis - Sulfitobacter sp. D7
KEGG pathway suld00290
Organism: Sulfitobacter sp. D7 (Prokaryotes > Bacteria > Alphaproteobacteria > Sulfitobacter)
Projected from a reference pathway through KEGG orthologs, so not all of it need apply to this organism.
Class: Metabolism > Amino acid metabolism

[Valine/isoleucine biosynthesis, pyruvate => valine / 2-oxobutanoate => isoleucine (module M00019, complete in this genome)]
1. Pyruvate => (S)-2-Acetolactate. (S)-2-Acetolactate + CO2 <=> 2 Pyruvate (R00226, EC 2.2.1.6). Catalysed by acetolactate synthase I/II/III large subunit: B5M07_04340, B5M07_09485, B5M07_10580, B5M07_17180; acetolactate synthase I/III small subunit: B5M07_10585.
2. (S)-2-Acetolactate <=> 3-Hydroxy-3-methyl-2-oxobutanoic acid (R05071, EC 1.1.1.86). Catalysed by ketol-acid reductoisomerase: B5M07_11485.
3. 3-Hydroxy-3-methyl-2-oxobutanoic acid <=> (R)-2,3-Dihydroxy-3-methylbutanoate. (R)-2,3-Dihydroxy-3-methylbutanoate + NADP+ <=> 3-Hydroxy-3-methyl-2-oxobutanoic acid + NADPH + H+ (R04440, EC 1.1.1.86). Catalysed by ketol-acid reductoisomerase: B5M07_11485.
* Alternative to steps 2-3: (S)-2-Acetolactate => (R)-2,3-Dihydroxy-3-methylbutanoate. (R)-2,3-Dihydroxy-3-methylbutanoate + NADP+ <=> (S)-2-Acetolactate + NADPH + H+ (R04439, EC 1.1.1.86). Catalysed by ketol-acid reductoisomerase: B5M07_11485.
4. (R)-2,3-Dihydroxy-3-methylbutanoate => 3-Methyl-2-oxobutanoic acid. (R)-2,3-Dihydroxy-3-methylbutanoate <=> 3-Methyl-2-oxobutanoic acid + H2O (R04441, EC 4.2.1.9). Catalysed by dihydroxy-acid dehydratase: B5M07_15960.
5. 3-Methyl-2-oxobutanoic acid => L-Valine. L-Valine + 2-Oxoglutarate <=> 3-Methyl-2-oxobutanoic acid + L-Glutamate (R01214, EC 2.6.1.42). Catalysed by branched-chain amino acid aminotransferase: B5M07_01405, B5M07_03525, B5M07_05125.
6. New starting compound: 2-Oxobutanoate => (S)-2-Aceto-2-hydroxybutanoate. Pyruvate + 2-Oxobutanoate <=> (S)-2-Aceto-2-hydroxybutanoate + CO2 (R08648, EC 2.2.1.6). Catalysed by acetolactate synthase I/II/III large subunit: B5M07_04340, B5M07_09485, B5M07_10580, B5M07_17180; acetolactate synthase I/III small subunit: B5M07_10585.
7. (S)-2-Aceto-2-hydroxybutanoate <=> (R)-3-Hydroxy-3-methyl-2-oxopentanoate (R05069, EC 1.1.1.86). Catalysed by ketol-acid reductoisomerase: B5M07_11485.
8. (R)-3-Hydroxy-3-methyl-2-oxopentanoate <=> (R)-2,3-Dihydroxy-3-methylpentanoate. (R)-2,3-Dihydroxy-3-methylpentanoate + NADP+ <=> (R)-3-Hydroxy-3-methyl-2-oxopentanoate + NADPH + H+ (R05068, EC 1.1.1.86). Catalysed by ketol-acid reductoisomerase: B5M07_11485.
9. (R)-2,3-Dihydroxy-3-methylpentanoate => (S)-3-Methyl-2-oxopentanoic acid. (R)-2,3-Dihydroxy-3-methylpentanoate <=> (S)-3-Methyl-2-oxopentanoic acid + H2O (R05070, EC 4.2.1.9). Catalysed by dihydroxy-acid dehydratase: B5M07_15960.
10. (S)-3-Methyl-2-oxopentanoic acid => L-Isoleucine. L-Isoleucine + 2-Oxoglutarate <=> (S)-3-Methyl-2-oxopentanoic acid + L-Glutamate (R02199, EC 2.6.1.42). Catalysed by branched-chain amino acid aminotransferase: B5M07_01405, B5M07_03525, B5M07_05125.

[Leucine biosynthesis, 2-oxoisovalerate => 2-oxoisocaproate (module M00432, complete in this genome)]
1. 3-Methyl-2-oxobutanoic acid + Acetyl-CoA => alpha-Isopropylmalate. alpha-Isopropylmalate + CoA <=> Acetyl-CoA + 3-Methyl-2-oxobutanoic acid + H2O (R01213, EC 2.3.3.13). Catalysed by 2-isopropylmalate synthase: B5M07_02940, B5M07_08500.
2. alpha-Isopropylmalate <=> (2R,3S)-3-Isopropylmalate. alpha-Isopropylmalate <=> 2-Isopropylmaleate + H2O (R03968, EC 4.2.1.33). Catalysed by 3-isopropylmalate/(R)-2-methylmalate dehydratase large subunit: B5M07_01540; 3-isopropylmalate/(R)-2-methylmalate dehydratase small subunit: B5M07_01530. Then: (2R,3S)-3-Isopropylmalate <=> 2-Isopropylmaleate + H2O (R04001, EC 4.2.1.33). Catalysed by 3-isopropylmalate/(R)-2-methylmalate dehydratase large subunit: B5M07_01540; 3-isopropylmalate/(R)-2-methylmalate dehydratase small subunit: B5M07_01530.
3. (2R,3S)-3-Isopropylmalate => 4-Methyl-2-oxopentanoate. (2R,3S)-3-Isopropylmalate + NAD+ <=> (2S)-2-Isopropyl-3-oxosuccinate + NADH + H+ (R04426, EC 1.1.1.85). Catalysed by 3-isopropylmalate dehydrogenase: B5M07_01515. Then: 4-Methyl-2-oxopentanoate + CO2 <=> (2S)-2-Isopropyl-3-oxosuccinate (R01652). Non-enzymatic.

[Isoleucine biosynthesis, pyruvate => 2-oxobutanoate (module M00535, partly present)]
1. Pyruvate => (R)-2-Methylmalate. Reaction R07399. No gene is listed for this step.
2. (R)-2-Methylmalate => 2-Methylmaleate. (R)-2-Methylmalate <=> 2-Methylmaleate + H2O (R03896, EC 4.2.1.35). Catalysed by 3-isopropylmalate/(R)-2-methylmalate dehydratase large subunit: B5M07_01540; 3-isopropylmalate/(R)-2-methylmalate dehydratase small subunit: B5M07_01530.
3. 2-Methylmaleate => D-erythro-3-Methylmalate. 2-Methylmaleate + H2O <=> D-erythro-3-Methylmalate (R03898, EC 4.2.1.35). Catalysed by 3-isopropylmalate/(R)-2-methylmalate dehydratase large subunit: B5M07_01540; 3-isopropylmalate/(R)-2-methylmalate dehydratase small subunit: B5M07_01530.
4. D-erythro-3-Methylmalate => 2-Oxobutanoate. 2-Oxobutanoate + CO2 + NADH + H+ <=> D-erythro-3-Methylmalate + NAD+ (R00994, EC 1.1.1.85). Catalysed by 3-isopropylmalate dehydrogenase: B5M07_01515.

[Further reactions]
* L-Threonine => 2-Oxobutanoate. L-Threonine <=> 2-Oxobutanoate + Ammonia (R00996, EC 4.3.1.19). Catalysed by threonine dehydratase: B5M07_00405, B5M07_02245, B5M07_05560, B5M07_17255.
* L-Leucine <=> 4-Methyl-2-oxopentanoate. L-Leucine + 2-Oxoglutarate <=> 4-Methyl-2-oxopentanoate + L-Glutamate (R01090, EC 2.6.1.42). Catalysed by branched-chain amino acid aminotransferase: B5M07_01405, B5M07_03525, B5M07_05125.

[Modules complete in this genome]
* Valine/isoleucine biosynthesis, pyruvate => valine / 2-oxobutanoate => isoleucine (M00019)
* Isoleucine biosynthesis, threonine => 2-oxobutanoate => isoleucine (M00570)
* Leucine biosynthesis, 2-oxoisovalerate => 2-oxoisocaproate (M00432)
